One subsystem of The Consensus Genome-Scale Metabolic Model of Yeast (hongzhonglu/digital_cell_course), a genome-scale metabolic model of Saccharomyces cerevisiae S288C: 103 reactions and 21 genes.

1. 3-hexaprenyl-4,5-dihydroxybenzoate transport
   3-hexaprenyl-4,5-dihydroxybenzoic acid [cytoplasm] <=> 3-hexaprenyl-4,5-dihydroxybenzoic acid [mitochondrion]
   Evidence: PMID 11583838

2. ADP/ATP transporter
   ADP [cytoplasm] + ATP [mitochondrion] <=> ADP [mitochondrion] + ATP [cytoplasm]
   Genes: PET9 [YBL030C] or AAC3 [YBR085W] or AAC1 [YMR056C]
   Evidence: PMID 22672422, 7003152, 14998997

3. coenzyme A transport
   CoA [cytoplasm] => CoA [mitochondrion]
   Genes: LEU5 [YHR002W]
   Evidence: PMID 11158296

4. D-lactate transport
   (R)-lactate [cytoplasm] + H+ [cytoplasm] => (R)-lactate [mitochondrion] + H+ [mitochondrion]
   Evidence: PMID 14871487

5. D-lactate/pyruvate antiport
   (R)-lactate [cytoplasm] + pyruvate [mitochondrion] <=> (R)-lactate [mitochondrion] + pyruvate [cytoplasm]
   Evidence: PMID 14871487

6. GTP/GDP translocase
   GDP [mitochondrion] + GTP [cytoplasm] + H+ [cytoplasm] => GDP [cytoplasm] + GTP [mitochondrion] + H+ [mitochondrion]
   Genes: GGC1 [YDL198C]
   Evidence: PMID 14998997

7. iron (II) transport
   iron(2+) [cytoplasm] => iron(2+) [mitochondrion]
   Genes: MRS3 [YJL133W] or MRS4 [YKR052C]
   Evidence: PMID 9660806

8. isopentenyl diphosphate transport
   isopentenyl diphosphate [cytoplasm] <=> isopentenyl diphosphate [mitochondrion]
   Evidence: PMID 11583838

9. L-glutamate transport
   L-glutamate [cytoplasm] => L-glutamate [mitochondrion]
   Genes: AGC1 [YPR021C]
   Evidence: PMID 14622413

10. ornithine transport
   H+ [cytoplasm] + ornithine [mitochondrion] => H+ [mitochondrion] + ornithine [cytoplasm]
   Genes: ORT1 [YOR130C]
   Evidence: PMID 10428783

11. pentaprenyl diphosphate transport
   pentaprenyl diphosphate [cytoplasm] <=> pentaprenyl diphosphate [mitochondrion]
   Evidence: PMID 11583838

12. phosphate transport
   H+ [cytoplasm] + phosphate [cytoplasm] => H+ [mitochondrion] + phosphate [mitochondrion]
   Genes: PIC2 [YER053C] or MIR1 [YJR077C]

13. succinate-fumarate transport
   fumarate [mitochondrion] + succinate [cytoplasm] => fumarate [cytoplasm] + succinate [mitochondrion]
   Genes: SFC1 [YJR095W]
   Evidence: PMID 9395087

14. 2-dehydro-3-deoxy-D-arabino-heptonate7-phohsphate transport
   7-phospho-2-dehydro-3-deoxy-D-arabino-heptonic acid [cytoplasm] <=> 7-phospho-2-dehydro-3-deoxy-D-arabino-heptonic acid [mitochondrion]

15. 2-dehydropantoate transport
   2-dehydropantoate [cytoplasm] <=> 2-dehydropantoate [mitochondrion]

16. 2-isopropylmalate transport
   2-isopropylmalate [cytoplasm] <=> 2-isopropylmalate [mitochondrion]
   Genes: OAC1 [YKL120W]

17. 2-methyl-1-butanol transport
   2-methylbutanol [cytoplasm] <=> 2-methylbutanol [mitochondrion]

18. 2-methylbutanal transport
   2-methylbutanal [cytoplasm] <=> 2-methylbutanal [mitochondrion]

19. 2-methylpropanal transport
   isobutyraldehyde [cytoplasm] <=> isobutyraldehyde [mitochondrion]

20. 2-oxobutanoate transporter
   2-oxobutanoate [cytoplasm] <=> 2-oxobutanoate [mitochondrion]
   Genes: AQR1 [YNL065W] or JEN1 [YKL217W]

21. 2-phenylethanol transport
   2-phenylethanol [mitochondrion] <=> 2-phenylethanol [cytoplasm]

22. 3-carboxy-4-methyl-2-oxopentanoate transport
   (2S)-2-isopropyl-3-oxosuccinate [cytoplasm] <=> (2S)-2-isopropyl-3-oxosuccinate [mitochondrion]

23. 3-methyl-2-oxopentanoate transport
   (S)-3-methyl-2-oxopentanoate [cytoplasm] <=> (S)-3-methyl-2-oxopentanoate [mitochondrion]

24. 3-methylbutanal transport
   3-methylbutanal [cytoplasm] <=> 3-methylbutanal [mitochondrion]
   Note: MetaNetX ID curated (PR #220)

25. 3-octaprenyl-4-hydroxybenzoate transport
   3-hexaprenyl-4-hydroxybenzoic acid [cytoplasm] <=> 3-hexaprenyl-4-hydroxybenzoic acid [mitochondrion]

26. 4-aminobenzoate transport
   4-aminobenzoate [cytoplasm] <=> 4-aminobenzoate [mitochondrion]

27. 4-aminobutanal transport
   4-aminobutanal [cytoplasm] <=> 4-aminobutanal [mitochondrion]

28. 4-aminobutyrate transport
   gamma-aminobutyrate [cytoplasm] <=> gamma-aminobutyrate [mitochondrion]

29. 4-hydroxy-2-oxoglutarate transport
   4-hydroxy-2-oxoglutarate [cytoplasm] <=> 4-hydroxy-2-oxoglutarate [mitochondrion]

30. 4-hydroxybenzoate transport
   4-hydroxybenzoate [cytoplasm] <=> 4-hydroxybenzoate [mitochondrion]

31. 5-aminolevulinate transport
   5-aminolevulinate [cytoplasm] <=> 5-aminolevulinate [mitochondrion]

32. acetaldehyde transport
   acetaldehyde [mitochondrion] <=> acetaldehyde [cytoplasm]

33. adenine transport
   adenine [cytoplasm] <=> adenine [mitochondrion]

34. asparagine transport
   L-asparagine [cytoplasm] => L-asparagine [mitochondrion]
   Genes: GNP1 [YDR508C]

35. CO2 transport
   CO2 [cytoplasm] <=> CO2 [mitochondrion]

36. D-erythrose 4-phosphate transport
   D-erythrose 4-phosphate [cytoplasm] <=> D-erythrose 4-phosphate [mitochondrion]

37. dhnpt transport
   7,8-dihydroneopterin [cytoplasm] <=> 7,8-dihydroneopterin [mitochondrion]

38. dihydrofolate transport
   dihydrofolic acid [cytoplasm] <=> dihydrofolic acid [mitochondrion]

39. dihydropteroate transport
   7,8-dihydropteroate [cytoplasm] <=> 7,8-dihydropteroate [mitochondrion]
   Note: MetaNetX ID curated (PR #220)

40. dihydroxyacetone phosphate transport
   dihydroxyacetone phosphate [mitochondrion] <=> dihydroxyacetone phosphate [cytoplasm]
   Evidence: PMID 22672422

41. ethanol transport, mitochondrial
   ethanol [cytoplasm] <=> ethanol [mitochondrion]

42. farnesyl diphosphate transport
   farnesyl diphosphate [cytoplasm] <=> farnesyl diphosphate [mitochondrion]

43. formate transport
   formate [mitochondrion] => formate [cytoplasm]

44. glycerol-3-phosphate shuttle
   glycerol 3-phosphate [cytoplasm] <=> glycerol 3-phosphate [mitochondrion]
   Evidence: PMID 22672422

45. glycine transport
   L-glycine [cytoplasm] <=> L-glycine [mitochondrion]
   Genes: YMC1 [YPR058W]

46. glycoaldehyde transport
   glycolaldehyde [cytoplasm] <=> glycolaldehyde [mitochondrion]

47. guanine transport
   guanine [cytoplasm] <=> guanine [mitochondrion]

48. guanosine transport
   guanosine [cytoplasm] => guanosine [mitochondrion]

49. hydroxymethylglutaryl-CoA transport
   3-hydroxy-3-methylglutaryl-CoA [cytoplasm] <=> 3-hydroxy-3-methylglutaryl-CoA [mitochondrion]

50. indole-3-acetaldehyde transport
   indol-3-ylacetaldehyde [cytoplasm] <=> indol-3-ylacetaldehyde [mitochondrion]

51. indole-3-acetate transport
   indole-3-acetate [cytoplasm] <=> indole-3-acetate [mitochondrion]

52. isoamyl alcohol transport
   isoamylol [cytoplasm] <=> isoamylol [mitochondrion]

53. isobutyl alcohol transport
   isobutanol [cytoplasm] <=> isobutanol [mitochondrion]

54. L-alanine transport
   L-alanine [mitochondrion] => L-alanine [cytoplasm]

55. L-erythro-4-hydroxyglutamate transport
   erythro-4-hydroxy-L-glutamic acid [cytoplasm] <=> erythro-4-hydroxy-L-glutamic acid [mitochondrion]

56. L-isoleucine transport
   L-isoleucine [mitochondrion] => L-isoleucine [cytoplasm]

57. L-proline transport
   L-proline [cytoplasm] <=> L-proline [mitochondrion]

58. methionine transport
   L-methionine [mitochondrion] => L-methionine [cytoplasm]
   Genes: GNP1 [YDR508C]

59. NH3 transport
   ammonium [cytoplasm] <=> ammonium [mitochondrion]

60. O2 transport
   oxygen [cytoplasm] <=> oxygen [mitochondrion]

61. panthetheine 4'-phosphate transport
   pantetheine 4'-phosphate [cytoplasm] <=> pantetheine 4'-phosphate [mitochondrion]

62. phenylacetaldehyde transport
   phenylacetaldehyde [cytoplasm] <=> phenylacetaldehyde [mitochondrion]

63. phenylalanine transport
   L-phenylalanine [cytoplasm] => L-phenylalanine [mitochondrion]

64. protoporphyrinogen IX transport
   protoporphyrinogen [cytoplasm] <=> protoporphyrinogen [mitochondrion]

65. PRPP transport
   PRPP [cytoplasm] <=> PRPP [mitochondrion]

66. pyrophosphate transport
   diphosphate [cytoplasm] <=> diphosphate [mitochondrion]

67. quinolinate transport
   quinolinate [cytoplasm] <=> quinolinate [mitochondrion]

68. riboflavin transport
   riboflavin [cytoplasm] => riboflavin [mitochondrion]

69. S-adenosyl-L-homocysteine transport
   S-adenosyl-L-homocysteine [cytoplasm] <=> S-adenosyl-L-homocysteine [mitochondrion]

70. serine transport
   L-serine [cytoplasm] <=> L-serine [mitochondrion]
   Genes: GNP1 [YDR508C]

71. threonine transport
   L-threonine [cytoplasm] => L-threonine [mitochondrion]
   Genes: GNP1 [YDR508C]

72. tryptophan transport
   L-tryptophan [cytoplasm] => L-tryptophan [mitochondrion]

73. tryptophol transport
   tryptophol [cytoplasm] <=> tryptophol [mitochondrion]

74. tyrosine transport
   L-tyrosine [cytoplasm] => L-tyrosine [mitochondrion]

75. valine transport
   L-valine [cytoplasm] <=> L-valine [mitochondrion]

76. water diffusion
   H2O [cytoplasm] <=> H2O [mitochondrion]

77. proton leak
   H+ [cytoplasm] => H+ [mitochondrion]
   Evidence: PMID 22672422

78. heme a transport
   heme a [mitochondrion] <=> heme a [cytoplasm]

79. N-acetyl-L-glutamate transport
   N-acetyl-L-glutamate [cytoplasm] <=> N-acetyl-L-glutamate [mitochondrion]
   Note: added after the Biolog update (PR #149); N-acetyl-L-glutamate_N Source

80. nicotinate transport
   H+ [cytoplasm] + nicotinate [cytoplasm] <=> H+ [mitochondrion] + nicotinate [mitochondrion]
   Note: added after Gapfilling (PR #185); seed:rxn12806; unknown transporter

81. propionyl-CoA transport
   ATP [cytoplasm] + H2O [cytoplasm] + propionyl-CoA [cytoplasm] => ADP [mitochondrion] + H+ [mitochondrion] + phosphate [mitochondrion] + propionyl-CoA [mitochondrion]
   Note: added after Gapfilling (PR #185); unknown transporter

82. oleate transport
   oleate [cytoplasm] <=> oleate [mitochondrion]
   Note: added after Gapfilling (PR #185); rhea:33655; unknown transporter

83. L-glutamine transport
   L-glutamine [cytoplasm] <=> L-glutamine [mitochondrion]
   Note: added after Gapfilling (PR #185); seed:rxn08625; unknown transporter

84. O-acetyl-L-serine transport
   O-acetyl-L-serine [cytoplasm] <=> O-acetyl-L-serine [mitochondrion]
   Note: added after Gapfilling (PR #185); rhea:29659;unknown transporter

85. hydrogen sulfide transport
   hydrogen sulfide [cytoplasm] <=> hydrogen sulfide [mitochondrion]
   Note: added after Gapfilling (PR #185); seed:rxn08689; unknown transporter

86. L-cysteinylglycine transport
   H+ [cytoplasm] + L-cysteinylglycine [cytoplasm] <=> H+ [mitochondrion] + L-cysteinylglycine [mitochondrion]
   Note: added after Gapfilling (PR #185); seed:rxn05529; unknown transporter

87. thiosulfate transport
   thiosulfate [cytoplasm] <=> thiosulfate [mitochondrion]
   Note: added after Gapfilling (PR #185); rhea:32807; unknown transporter

88. sulphite transport
   sulphite [cytoplasm] <=> sulphite [mitochondrion]
   Note: added after Gapfilling (PR #185); seed:rxn09260; unknown transporter

89. ethyl hexanoate transport, mitochondrial
   ethyl hexanoate [mitochondrion] <=> ethyl hexanoate [cytoplasm]
   Note: added for FA ester pathways (PR #190)

90. ethyl octanoate transport, mitochondrial
   ethyl octanoate [mitochondrion] <=> ethyl octanoate [cytoplasm]
   Note: added for FA ester pathways (PR #190)

91. ethyl butanoate transport, mitochondrial
   ethyl butanoate [mitochondrion] <=> ethyl butanoate [cytoplasm]
   Note: added for FA ester pathways (PR #190)

92. hexyl acetate transport, mitochondrial
   hexyl acetate [mitochondrion] => hexyl acetate [cytoplasm]
   Note: added for FA ester pathways (PR #190)

93. ethyl decanoate transport, mitochondrial
   ethyl decanoate [mitochondrion] => ethyl decanoate [cytoplasm]
   Note: added for FA ester pathways (PR #190)

94. ethyl acetate transport, mitochondrial
   ethyl acetate [mitochondrion] => ethyl acetate [cytoplasm]
   Note: added for FA ester pathways (PR #190)

95. 1-propyl alcohol transport, mitochondrial
   propanol [mitochondrion] <=> propanol [cytoplasm]
   Note: added for FA ester pathways (PR #190)

96. methionol transport, mitochondrial
   methionol [mitochondrion] <=> methionol [cytoplasm]
   Note: added for FA ester pathways (PR #190)

97. tyrosol transport, mitochondrial
   tyrosol [mitochondrion] <=> tyrosol [cytoplasm]
   Note: added for FA ester pathways (PR #190)

98. ethyl propionate transport, mitochondrial
   ethyl propionate [mitochondrion] <=> ethyl propionate [cytoplasm]
   Note: added for FA ester pathways (PR #190)

99. polyphosphate transport, c-m
   H+ [cytoplasm] + polyphosphate [cytoplasm] <=> H+ [mitochondrion] + polyphosphate [mitochondrion]
   Note: Volatile esters and polyphosphate curation (PR #337)

100. 2-oxoadipate and 2-oxoglutarate transport
   2-oxoadipic acid [mitochondrion] + 2-oxoglutarate [cytoplasm] <=> 2-oxoadipic acid [cytoplasm] + 2-oxoglutarate [mitochondrion]
   Genes: ODC2 [YOR222W] or ODC1 [YPL134C]
   Evidence: PMID 16844075, 11013234

101. AKG transporter, mitochonrial
   2-oxoglutarate [cytoplasm] + citrate [mitochondrion] <=> 2-oxoglutarate [mitochondrion] + citrate [cytoplasm]
   Genes: YHM2 [YMR241W]
   Evidence: PMID 20371607

102. oxoglutarate/malate exchange
   (S)-malate [cytoplasm] + 2-oxoglutarate [mitochondrion] => (S)-malate [mitochondrion] + 2-oxoglutarate [cytoplasm]
   Genes: ODC2 [YOR222W] or ODC1 [YPL134C]
   Evidence: PMID 16844075

103. citrate transport
   citrate [cytoplasm] + phosphoenolpyruvate [mitochondrion] <=> citrate [mitochondrion] + phosphoenolpyruvate [cytoplasm]
   Genes: CTP1 [YBR291C]

Genes: ODC2, ODC1, PET9, AAC3, AAC1, YHM2, CTP1, LEU5, GGC1, MRS3, MRS4, AGC1, ORT1, PIC2, MIR1, SFC1, OAC1, AQR1, JEN1, GNP1, YMC1

Subsystem: Transport [c, m]